Steroid degradation - Salmonella enterica subsp. enterica serovar Enteritidis EC20090332
KEGG pathway senv00984
Organism: Salmonella enterica subsp. enterica serovar Enteritidis EC20090332 (Prokaryotes > Bacteria > Enterobacteria > Salmonella)
The steps and any description are KEGG's general ones. This genome's genes are matched to them by orthology.
Class: Metabolism > Xenobiotics biodegradation and metabolism

[Reactions]
3-[(3aS,4S,5R,7aS)-5-Hydroxy-7a-methyl-1-oxooctahydro-1H-inden-4-yl]-3-oxopropanoyl-CoA => Acetyl-CoA + (3aS,4S,5R,7aS)-5-Hydroxy-7a-methyl-1-oxooctahydro-1H-indene-4-carboxyl-CoA. 3-[(3aS,4S,5R,7aS)-5-Hydroxy-7a-methyl-1-oxooctahydro-1H-inden-4-yl]-3-oxopropanoyl-CoA + CoA <=> (3aS,4S,5R,7aS)-5-Hydroxy-7a-methyl-1-oxooctahydro-1H-indene-4-carboxyl-CoA + Acetyl-CoA (R13479, EC 2.3.1.16). Catalysed by acetyl-CoA acyltransferase: fadI (AU39_12005), fadA (AU39_19535).
9-Carboxy-6-methyl-3,7-dioxononanoyl-CoA => Acetyl-CoA + 7-Carboxy-4-methyl-5-oxoheptanoyl-CoA. 9-Carboxy-6-methyl-3,7-dioxononanoyl-CoA + CoA <=> 7-Carboxy-4-methyl-5-oxoheptanoyl-CoA + Acetyl-CoA (R13483, EC 2.3.1.16). Catalysed by acetyl-CoA acyltransferase: fadI, fadA.
3,24-Dioxocholest-4-en-26-oyl-CoA => Propanoyl-CoA + 3-Oxochol-4-en-24-oyl-CoA. 3,24-Dioxocholest-4-en-26-oyl-CoA + CoA <=> 3-Oxochol-4-en-24-oyl-CoA + Propanoyl-CoA (R13467, EC 2.3.1.16). Catalysed by acetyl-CoA acyltransferase: fadI, fadA.
3,22-Dioxochol-4-en-24-oyl-CoA => Acetyl-CoA + 3-Oxopregnene-20-carboxyl-CoA. 3,22-Dioxochol-4-en-24-oyl-CoA + CoA <=> 3-Oxopregnene-20-carboxyl-CoA + Acetyl-CoA (R13471, EC 2.3.1.16). Catalysed by acetyl-CoA acyltransferase: fadI, fadA.
